A KEGG organism pathway
Organism: Pantoea rwandensis (Prokaryotes > Bacteria > Enterobacteria > Pantoea) (part 5 of 9)
Genes are placed on KEGG's reference pathway by orthology. The organism may not use every step.

Reaction sequence 78 (genes listed for only part of it):
Step 9: From the product of step 7: D-Erythrose 4-phosphate + D-Fructose 6-phosphate <=> Sedoheptulose 7-phosphate + D-Glyceraldehyde 3-phosphate. Reaction R08575 (LH22_08285, LH22_19135), as in step 7 of reaction sequence 6.
Step 10: From the product of step 8: Sedoheptulose 1,7-bisphosphate <=> Sedoheptulose 7-phosphate. Reaction R01845. No gene is listed for this step.
Step 11: Sedoheptulose 7-phosphate + D-Glyceraldehyde 3-phosphate <=> D-Ribose 5-phosphate + D-Xylulose 5-phosphate. Reaction R01641 (LH22_00700, LH22_00705, LH22_06345, LH22_08280, LH22_13045, LH22_14495, LH22_14500), as in step 6 of reaction sequence 6.
Step 12: D-Ribose 5-phosphate <=> D-Ribulose 5-phosphate. Reaction R01056 (LH22_06400, LH22_13040), as in step 5 of reaction sequence 6.
Step 13: From the product of step 11: D-Xylulose 5-phosphate <=> D-Ribulose 5-phosphate. Reaction R01529 (LH22_03895), as in step 4 of reaction sequence 6.
Step 14: D-Ribulose 5-phosphate <=> D-Ribulose 1,5-bisphosphate. ATP + D-Ribulose 5-phosphate <=> ADP + D-Ribulose 1,5-bisphosphate (R01523, EC 2.7.1.19). Catalysed by phosphoribulokinase: LH22_03980.

Reaction sequence 79 (genes listed for only part of it):
Step 1: Glycine <=> L-Serine. 5,10-Methylenetetrahydrofolate + Glycine + H2O <=> Tetrahydrofolate + L-Serine (R00945, EC 2.1.2.1). Catalysed by glycine hydroxymethyltransferase: LH22_07805.
Step 2: L-Serine <=> Hydroxypyruvate. Reaction R00588. No gene is listed for this step.
Step 3: Hydroxypyruvate <=> D-Glycerate. D-Glycerate + NAD+ <=> Hydroxypyruvate + NADH + H+ (R01388, EC 1.1.1.81). Catalysed by glyoxylate/hydroxypyruvate/2-ketogluconate reductase: LH22_02135; glyoxylate/hydroxypyruvate reductase: LH22_10290, ghrA (LH22_14465).
Step 4: D-Glycerate <=> 2-Phospho-D-glycerate. D-Glycerate + ATP <=> 2-Phospho-D-glycerate + ADP (R08572, EC 2.7.1.165). Catalysed by glycerate 2-kinase: LH22_06905; glycerate 2-kinase: LH22_05830.
Step 5: 2-Phospho-D-glycerate <=> Phosphoenolpyruvate. Reaction R00658 (eno), as in step 9 of reaction sequence 11.
Step 6: Phosphoenolpyruvate <=> Oxaloacetate. Reaction R00345 (LH22_03020), as in step 3 of reaction sequence 77.
Step 7: Oxaloacetate <=> (S)-Malate. Reaction R00342 (LH22_04520), as in step 10 of reaction sequence 4.
Step 8: (S)-Malate <=> L-Malyl-CoA. Reaction R01256. No gene is listed for this step.
Step 9: L-Malyl-CoA <=> Glyoxylate. Reaction R00473. No gene is listed for this step.
Step 10: Glyoxylate <=> Glycine. Reaction R00588. No gene is listed for this step.

Reaction sequence 80 (genes listed for only part of it):
Step 1: Oxaloacetate + Propanoyl-CoA <=> 2-Methylcitrate. Reaction R00931. No gene is listed for this step.
Step 2: 2-Methylcitrate <=> 2-Methyl-trans-aconitate. Reaction R11263. No gene is listed for this step.
Step 3: 2-Methyl-trans-aconitate <=> (Z)-But-2-ene-1,2,3-tricarboxylate. Reaction R11264. No gene is listed for this step.
Step 4: (Z)-But-2-ene-1,2,3-tricarboxylate <=> (2S,3R)-3-Hydroxybutane-1,2,3-tricarboxylate. (2S,3R)-3-Hydroxybutane-1,2,3-tricarboxylate <=> (Z)-But-2-ene-1,2,3-tricarboxylate + H2O (R04425, EC 4.2.1.99). Catalysed by aconitate hydratase 2 / 2-methylisocitrate dehydratase: LH22_18735; aconitate hydratase A / 2-methylisocitrate dehydratase: LH22_11905.
Step 5: (2S,3R)-3-Hydroxybutane-1,2,3-tricarboxylate <=> Succinate. (2S,3R)-3-Hydroxybutane-1,2,3-tricarboxylate <=> Pyruvate + Succinate (R00409, EC 4.1.3.30). Catalysed by isocitrate/methylisocitrate lyase: LH22_01040.
Step 6: Succinate <=> Fumarate. Reaction R02164 (sdhA, sdhB, LH22_16625, sdhD), as in step 8 of reaction sequence 4.
Step 7: Fumarate <=> (S)-Malate. Reaction R01082 (LH22_14420, fumC), as in step 9 of reaction sequence 4.
Step 8: (S)-Malate <=> Oxaloacetate. Reaction R00342 (LH22_04520), as in step 10 of reaction sequence 4. Alternatively: Reaction R00361 (LH22_03210), as in step 10 of reaction sequence 4.

Reaction sequence 81 (genes listed for only part of it):
Step 1: Sulfur-carrier protein <=> Adenylyl-[sulfur-carrier protein]. Reaction R07459. No gene is listed for this step.
Step 2: Adenylyl-[sulfur-carrier protein] <=> Thiocarboxy-[sulfur-carrier protein]. [Enzyme]-S-sulfanylcysteine + Adenylyl-[sulfur-carrier protein] + Reduced acceptor <=> AMP + Thiocarboxy-[sulfur-carrier protein] + [Enzyme]-cysteine + Acceptor (R07461, EC 2.8.1.4). Catalysed by tRNA uracil 4-sulfurtransferase: LH22_17645.
Step 3: New starting compound: L-Tyrosine <=> Iminoglycine. Reaction R10246. No gene is listed for this step.
Step 4: 1-Deoxy-D-xylulose 5-phosphate + Iminoglycine + Thiocarboxy-[sulfur-carrier protein] <=> 2-[(2R,5Z)-2-Carboxy-4-methylthiazol-5(2H)-ylidene]ethyl phosphate. Reaction R10247. No gene is listed for this step.
Step 5: 2-[(2R,5Z)-2-Carboxy-4-methylthiazol-5(2H)-ylidene]ethyl phosphate <=> 2-(2-Carboxy-4-methylthiazol-5-yl)ethyl phosphate. Reaction R09977. No gene is listed for this step.
Step 6: New starting compound: Aminoimidazole ribotide <=> 4-Amino-2-methyl-5-(phosphooxymethyl)pyrimidine. Aminoimidazole ribotide + S-Adenosyl-L-methionine <=> 4-Amino-2-methyl-5-(phosphooxymethyl)pyrimidine + 5'-Deoxyadenosine + L-Methionine + Formate + CO (R03472, EC 4.1.99.17). Catalysed by phosphomethylpyrimidine synthase: LH22_01130.
Step 7: 4-Amino-2-methyl-5-(phosphooxymethyl)pyrimidine <=> 4-Amino-5-hydroxymethyl-2-methylpyrimidine diphosphate. Reaction R04509 (LH22_09425), as in step 3 of reaction sequence 60.
Step 8: 4-Amino-5-hydroxymethyl-2-methylpyrimidine diphosphate + 2-(2-Carboxy-4-methylthiazol-5-yl)ethyl phosphate <=> Thiamin monophosphate. 4-Amino-5-hydroxymethyl-2-methylpyrimidine diphosphate + 2-(2-Carboxy-4-methylthiazol-5-yl)ethyl phosphate <=> Thiamin monophosphate + Diphosphate + CO2 (R10712, EC 2.5.1.3). Catalysed by thiamine-phosphate pyrophosphorylase: LH22_01135.
Step 9: Thiamin monophosphate <=> Thiamin diphosphate. ATP + Thiamin monophosphate <=> ADP + Thiamin diphosphate (R00617, EC 2.7.4.16). Catalysed by thiamine-monophosphate kinase: LH22_17675.

Reaction sequence 82 (genes listed for only part of it):
Step 1: Xanthine <=> Urate. Reaction R02103 (LH22_12670, LH22_12675), as in step 7 of reaction sequence 31.
Step 2: Urate <=> 5-Hydroxyisourate. Urate + NADH + H+ + Oxygen <=> 5-Hydroxyisourate + NAD+ + H2O (R09514, EC 1.14.13.113). Catalysed by FAD-dependent urate hydroxylase: LH22_12690; FAD-dependent urate hydroxylase: LH22_05875.
Step 3: 5-Hydroxyisourate <=> 5-Hydroxy-2-oxo-4-ureido-2,5-dihydro-1H-imidazole-5-carboxylate. 5-Hydroxyisourate + H2O <=> 5-Hydroxy-2-oxo-4-ureido-2,5-dihydro-1H-imidazole-5-carboxylate (R06601, EC 3.5.2.17). Catalysed by 5-hydroxyisourate hydrolase: LH22_18185.
Step 4: 5-Hydroxy-2-oxo-4-ureido-2,5-dihydro-1H-imidazole-5-carboxylate <=> (S)-Allantoin. 5-Hydroxy-2-oxo-4-ureido-2,5-dihydro-1H-imidazole-5-carboxylate <=> (S)-Allantoin + CO2 (R06604, EC 4.1.1.97). Catalysed by 2-oxo-4-hydroxy-4-carboxy-5-ureidoimidazoline decarboxylase: LH22_18190.
Step 5: (S)-Allantoin <=> Allantoate. (S)-Allantoin + H2O <=> Allantoate (R02425, EC 3.5.2.5). Catalysed by allantoinase: LH22_02010; allantoinase: LH22_18250.
Step 6: Allantoate <=> Urea. Reaction R02422. No gene is listed for this step.

Reaction sequence 83 (genes listed for only part of it):
Step 1: L-Glutamate <=> 4-Aminobutanoate. Reaction R00261. No gene is listed for this step.
Step 2: 4-Aminobutanoate <=> Succinate semialdehyde. 4-Aminobutanoate + 2-Oxoglutarate <=> Succinate semialdehyde + L-Glutamate (R01648, EC 2.6.1.19). Catalysed by 4-aminobutyrate aminotransferase: LH22_08885; 4-aminobutyrate aminotransferase / (S)-3-amino-2-methylpropionate transaminase / 5-aminovalerate transaminase: LH22_10300.
Step 3: Succinate semialdehyde <=> Succinate. Succinate semialdehyde + NAD+ + H2O <=> Succinate + NADH + H+ (R00713, EC 1.2.1.16). Catalysed by succinate-semialdehyde dehydrogenase / glutarate-semialdehyde dehydrogenase: gabD (LH22_04485), gabD (LH22_10245), LH22_15275. Alternatively: Succinate semialdehyde + NADP+ + H2O <=> Succinate + NADPH + H+ (R00714, EC 1.2.1.16, 1.2.1.79). Catalysed by succinate-semialdehyde dehydrogenase / glutarate-semialdehyde dehydrogenase: gabD, LH22_15275.

Reaction sequence 84 (genes listed for only part of it):
Step 1: Putrescine <=> gamma-L-Glutamylputrescine. ATP + L-Glutamate + Putrescine <=> ADP + Orthophosphate + gamma-L-Glutamylputrescine (R07414, EC 6.3.1.11). Catalysed by gamma-glutamylputrescine synthase: LH22_09820.
Step 2: gamma-L-Glutamylputrescine <=> gamma-Glutamyl-gamma-aminobutyraldehyde. gamma-L-Glutamylputrescine + H2O + Oxygen <=> gamma-Glutamyl-gamma-aminobutyraldehyde + Ammonia + Hydrogen peroxide (R07415, EC 1.4.3.-). Catalysed by gamma-glutamylputrescine oxidase: LH22_09805.
Step 3: gamma-Glutamyl-gamma-aminobutyraldehyde <=> 4-(L-gamma-Glutamylamino)butanoate. Reaction R07417 or R07418. No gene is listed for this step.
Step 4: 4-(L-gamma-Glutamylamino)butanoate <=> 4-Aminobutanoate. 4-(L-gamma-Glutamylamino)butanoate + H2O <=> 4-Aminobutanoate + L-Glutamate (R07419, EC 3.5.1.94). Catalysed by gamma-glutamyl-gamma-aminobutyrate hydrolase: LH22_09815.

Reaction sequence 85 (genes listed for only part of it):
Step 1: Tetrahydrofolate <=> 5,10-Methylenetetrahydrofolate. Reaction R00945 (LH22_07805), as in step 1 of reaction sequence 79.
Step 2: 5,10-Methylenetetrahydrofolate <=> 5,10-Methenyltetrahydrofolate. 5,10-Methylenetetrahydrofolate + NADP+ <=> 5,10-Methenyltetrahydrofolate + NADPH (R01220, EC 1.5.1.5). Catalysed by methylenetetrahydrofolate dehydrogenase (NADP+) / methenyltetrahydrofolate cyclohydrolase: LH22_17210.
Step 3: 5,10-Methenyltetrahydrofolate <=> 10-Formyltetrahydrofolate. 5,10-Methenyltetrahydrofolate + H2O <=> 10-Formyltetrahydrofolate + H+ (R01655, EC 3.5.4.9). Catalysed by methylenetetrahydrofolate dehydrogenase (NADP+) / methenyltetrahydrofolate cyclohydrolase: LH22_17210.
Step 4: 10-Formyltetrahydrofolate <=> Tetrahydrofolate. Reaction R00943. No gene is listed for this step.

Reaction sequence 86 (genes listed for only part of it):
Step 1: Pyruvate <=> (R)-2-Methylmalate. Reaction R07399. No gene is listed for this step.
Step 2: (R)-2-Methylmalate <=> 2-Methylmaleate. (R)-2-Methylmalate <=> 2-Methylmaleate + H2O (R03896, EC 4.2.1.35). Catalysed by 3-isopropylmalate/(R)-2-methylmalate dehydratase large subunit: LH22_18960; 3-isopropylmalate/(R)-2-methylmalate dehydratase small subunit: leuD.
Step 3: 2-Methylmaleate <=> D-erythro-3-Methylmalate. 2-Methylmaleate + H2O <=> D-erythro-3-Methylmalate (R03898, EC 4.2.1.35). Catalysed by 3-isopropylmalate/(R)-2-methylmalate dehydratase large subunit: LH22_18960; 3-isopropylmalate/(R)-2-methylmalate dehydratase small subunit: leuD.
Step 4: D-erythro-3-Methylmalate <=> 2-Oxobutanoate. 2-Oxobutanoate + CO2 + NADH + H+ <=> D-erythro-3-Methylmalate + NAD+ (R00994, EC 1.1.1.85). Catalysed by 3-isopropylmalate dehydrogenase: LH22_18955.

Reaction sequence 87 (genes listed for only part of it):
Step 1: L-Methionine <=> S-Adenosyl-L-methionine. Reaction R00177 (LH22_06195), as in step 1 of reaction sequence 8.
Step 2: S-Adenosyl-L-methionine <=> S-Adenosyl-L-homocysteine. Reaction R10404. No gene is listed for this step.
Step 3: S-Adenosyl-L-homocysteine <=> S-Ribosyl-L-homocysteine. S-Adenosyl-L-homocysteine + H2O <=> S-Ribosyl-L-homocysteine + Adenine (R00194, EC 3.2.2.9). Catalysed by adenosylhomocysteine nucleosidase: LH22_18545.
Step 4: S-Ribosyl-L-homocysteine <=> L-Homocysteine. S-Ribosyl-L-homocysteine <=> (S)-4,5-Dihydroxypentane-2,3-dione + L-Homocysteine (R01291, EC 4.4.1.21). Catalysed by S-ribosylhomocysteine lyase: LH22_07260.
Step 5: L-Homocysteine <=> L-Cystathionine. Reaction R10305. No gene is listed for this step.
Step 6: L-Cystathionine <=> L-Cysteine. Reaction R01001. No gene is listed for this step.

Reaction sequence 88 (genes listed for only part of it):
Step 1: Sedoheptulose 7-phosphate <=> D-glycero-alpha-D-manno-Heptose 7-phosphate (R09769, EC 5.3.1.28). Catalysed by D-sedoheptulose 7-phosphate isomerase: gmhA.
Step 2: D-glycero-alpha-D-manno-Heptose 7-phosphate <=> D-glycero-alpha-D-manno-Heptose 1,7-bisphosphate. Reaction R09770. No gene is listed for this step.
Step 3: D-glycero-alpha-D-manno-Heptose 1,7-bisphosphate <=> D-glycero-alpha-D-manno-Heptose 1-phosphate. D-glycero-alpha-D-manno-Heptose 1,7-bisphosphate + H2O <=> D-glycero-alpha-D-manno-Heptose 1-phosphate + Orthophosphate (R09771, EC 3.1.3.83). Catalysed by D-glycero-D-manno-heptose 1,7-bisphosphate phosphatase: LH22_18350.
Step 4: D-glycero-alpha-D-manno-Heptose 1-phosphate <=> GDP-D-glycero-alpha-D-manno-heptose. Reaction R09772. No gene is listed for this step.

Further reactions:
- 3-Hydroxypropionyl-CoA <=> Propenoyl-CoA. 3-Hydroxypropionyl-CoA <=> Propenoyl-CoA + H2O (R03045, EC 4.2.1.17). Catalysed by 3-hydroxyacyl-CoA dehydrogenase / enoyl-CoA hydratase / 3-hydroxybutyryl-CoA epimerase: fadJ; 3-hydroxyacyl-CoA dehydrogenase / enoyl-CoA hydratase / 3-hydroxybutyryl-CoA epimerase / enoyl-CoA isomerase: fadB.
- Propenoyl-CoA <=> Propanoyl-CoA. Propanoyl-CoA + NADP+ <=> Propenoyl-CoA + NADPH + H+ (R00919, EC 1.3.1.-). Catalysed by acrylyl-CoA reductase (NADPH): LH22_06080.
- Acetaldehyde <=> Acetyl-CoA. Acetaldehyde + CoA + NAD+ <=> Acetyl-CoA + NADH + H+ (R00228, EC 1.2.1.10). Catalysed by acetaldehyde dehydrogenase / alcohol dehydrogenase: LH22_11720.
- 3-Oxo-OPC8-CoA <=> OPC6-CoA. OPC6-CoA + Acetyl-CoA <=> CoA + 3-Oxo-OPC8-CoA (R07891, EC 2.3.1.16). Catalysed by acetyl-CoA acyltransferase: fadA, LH22_08685.
- 3-Oxo-OPC6-CoA <=> OPC4-CoA. OPC4-CoA + Acetyl-CoA <=> CoA + 3-Oxo-OPC6-CoA (R07895, EC 2.3.1.16). Catalysed by acetyl-CoA acyltransferase: fadA, LH22_08685.
- 3-Oxo-OPC4-CoA <=> (+)-7-Isojasmonic acid CoA. (+)-7-Isojasmonic acid CoA + Acetyl-CoA <=> CoA + 3-Oxo-OPC4-CoA (R07899, EC 2.3.1.16). Catalysed by acetyl-CoA acyltransferase: fadA, LH22_08685.
- 2-Oxoglutarate <=> L-Glutamate. L-Glutamate + NADP+ + H2O <=> 2-Oxoglutarate + Ammonia + NADPH + H+ (R00248, EC 1.4.1.13). Catalysed by glutamate synthase (NADPH) large chain: LH22_19995.
- trans-Anhydromevalonate 5-phosphate <=> Isopentenyl phosphate. trans-Anhydromevalonate 5-phosphate <=> Isopentenyl phosphate + CO2 (R12895, EC 4.1.1.126). Catalysed by flavin prenyltransferase: LH22_08820.
- 5-Aminopentanoate <=> 5-Oxopentanoate. 5-Aminopentanoate + 2-Oxoglutarate <=> 5-Oxopentanoate + L-Glutamate (R02274, EC 2.6.1.48). Catalysed by 4-aminobutyrate aminotransferase / (S)-3-amino-2-methylpropionate transaminase / 5-aminovalerate transaminase: LH22_10300.
- 5-Oxopentanoate <=> Glutarate. 5-Oxopentanoate + NAD+ + H2O <=> Glutarate + NADH + H+ (R02401, EC 1.2.1.20). Catalysed by succinate-semialdehyde dehydrogenase / glutarate-semialdehyde dehydrogenase: gabD, LH22_15275.
- Chorismate <=> Isochorismate (R01717, EC 5.4.4.2). Catalysed by isochorismate synthase: LH22_19830.
- 1,4-Dihydroxy-2-naphthoyl-CoA <=> 1,4-Dihydroxy-2-naphthoate. 1,4-Dihydroxy-2-naphthoyl-CoA + H2O <=> 1,4-Dihydroxy-2-naphthoate + CoA (R07262, EC 3.1.2.28). Catalysed by 1,4-dihydroxy-2-naphthoyl-CoA hydrolase: LH22_19850.
- 2-Oxoadipate <=> (R)-2-Hydroxyglutarate. 2-Oxoadipate + Oxygen <=> (R)-2-Hydroxyglutarate + CO2 (R13011, EC 1.13.11.93). Catalysed by 2-oxoadipate dioxygenase/decarboxylase: LH22_12430.
- (R)-2-Hydroxyglutarate <=> 2-Oxoglutarate (R13036, EC 1.1.-.-). Catalysed by (R)-2-hydroxyglutarate dehydrogenase: LH22_13905.
- 2-Phosphoglycolate <=> Glycolate. 2-Phosphoglycolate + H2O <=> Glycolate + Orthophosphate (R01334, EC 3.1.3.18). Catalysed by phosphoglycolate phosphatase: LH22_03900.
- Hydroxypyruvate <=> D-Glycerate. D-Glycerate + NADP+ <=> Hydroxypyruvate + NADPH + H+ (R01392, EC 1.1.1.79, 1.1.1.81). Catalysed by glyoxylate/hydroxypyruvate/2-ketogluconate reductase: LH22_02135; glyoxylate/hydroxypyruvate reductase: LH22_10290, ghrA.
- Uridine <=> alpha-D-Ribose 1-phosphate. Uridine + Orthophosphate <=> Uracil + alpha-D-Ribose 1-phosphate (R01876, EC 2.4.2.2, 2.4.2.3). Catalysed by uridine phosphorylase: LH22_01345; purine/pyrimidine-nucleoside phosphorylase: LH22_17820.
- Demethylmenaquinol <=> Menaquinol. Demethylmenaquinol + S-Adenosyl-L-methionine <=> Menaquinol + S-Adenosyl-L-homocysteine (R09736, EC 2.1.1.163). Catalysed by demethylmenaquinone methyltransferase / 2-methoxy-6-polyprenyl-1,4-benzoquinol methylase: ubiE.
- D-Xylulose <=> D-Xylulose 5-phosphate. ATP + D-Xylulose <=> ADP + D-Xylulose 5-phosphate (R01639, EC 2.7.1.17). Catalysed by xylulokinase: LH22_02035, LH22_08855.
- Cob(II)yrinate a,c diamide <=> Adenosyl cobyrinate a,c diamide. 2 ATP + 2 Cob(II)yrinate a,c diamide + [Reduced NADPH---hemoprotein reductase] <=> 2 Triphosphate + 2 Adenosyl cobyrinate a,c diamide + [Oxidized NADPH---hemoprotein reductase] (R12184, EC 2.5.1.17). Catalysed by cob(I)alamin adenosyltransferase: LH22_11870.
- 5-Carboxy-2-pentenoyl-CoA <=> (3S)-3-Hydroxyadipyl-CoA. 5-Carboxy-2-pentenoyl-CoA + H2O <=> (3S)-3-Hydroxyadipyl-CoA (R06942, EC 4.2.1.17). Catalysed by 3-hydroxyacyl-CoA dehydrogenase / enoyl-CoA hydratase / 3-hydroxybutyryl-CoA epimerase: fadJ; 3-hydroxyacyl-CoA dehydrogenase / enoyl-CoA hydratase / 3-hydroxybutyryl-CoA epimerase / enoyl-CoA isomerase: fadB.
- (3S)-3-Hydroxyadipyl-CoA <=> 3-Oxoadipyl-CoA. (3S)-3-Hydroxyadipyl-CoA + NAD+ <=> 3-Oxoadipyl-CoA + NADH + H+ (R06941, EC 1.1.1.35). Catalysed by 3-hydroxyacyl-CoA dehydrogenase / enoyl-CoA hydratase / 3-hydroxybutyryl-CoA epimerase: fadJ; 3-hydroxyacyl-CoA dehydrogenase / enoyl-CoA hydratase / 3-hydroxybutyryl-CoA epimerase / enoyl-CoA isomerase: fadB.
- 3-Oxoadipyl-CoA <=> Succinyl-CoA. Succinyl-CoA + Acetyl-CoA <=> CoA + 3-Oxoadipyl-CoA (R00829, EC 2.3.1.16). Catalysed by acetyl-CoA acyltransferase: fadA, LH22_08685.
- Coproporphyrin III <=> Fe-coproporphyrin III. Fe-coproporphyrin III + 2 H+ <=> Coproporphyrin III + Fe2+ (R11329, EC 4.99.1.9). Catalysed by protoporphyrin/coproporphyrin ferrochelatase: LH22_17345.
- L-Leucine <=> 4-Methyl-2-oxopentanoate. L-Leucine + 2-Oxoglutarate <=> 4-Methyl-2-oxopentanoate + L-Glutamate (R01090, EC 2.6.1.42). Catalysed by branched-chain amino acid aminotransferase: LH22_03145.
- D-Fructose 6-phosphate <=> D-Mannose 6-phosphate. D-Mannose 6-phosphate <=> D-Fructose 6-phosphate (R00772, EC 5.3.1.8). Catalysed by mannose-6-phosphate isomerase: LH22_13495.
- Oxaloacetate <=> L-Aspartate. L-Aspartate + 2-Oxoglutarate <=> Oxaloacetate + L-Glutamate (R00355, EC 2.6.1.1). Catalysed by aspartate aminotransferase: LH22_00205; aspartate aminotransferase: LH22_15480.
- Pyruvate <=> L-Alanine. L-Alanine + 2-Oxoglutarate <=> Pyruvate + L-Glutamate (R00258, EC 2.6.1.2). Catalysed by alanine-synthesizing transaminase: LH22_08925.
- N-Acetyl-L-citrulline <=> L-Citrulline. N-Acetyl-L-citrulline + H2O <=> Acetate + L-Citrulline (R09107, EC 3.5.1.16). Catalysed by acetylornithine deacetylase: LH22_03025.
- Anthraniloyl-CoA <=> 2-Methylquinolin-4-ol. Anthraniloyl-CoA + 2 Malonyl-CoA <=> 2-Methylquinolin-4-ol + 3 CO2 + 3 CoA (R12049, EC 2.3.1.-). Catalysed by acyl carrier protein: LH22_14765, LH22_15080, LH22_15085.
- Indoleglycerol phosphate <=> Indole. Indoleglycerol phosphate <=> Indole + D-Glyceraldehyde 3-phosphate (R02340, EC 4.2.1.20). Catalysed by tryptophan synthase alpha chain: LH22_11820; tryptophan synthase beta chain: LH22_11825.
- Acetate <=> Acetyl-CoA. ATP + Acetate + CoA <=> AMP + Diphosphate + Acetyl-CoA (R00235, EC 6.2.1.1). Catalysed by acetyl-CoA synthetase: LH22_00525.
- 5,10-Methylenetetrahydrofolate <=> 5-Methyltetrahydrofolate. 5-Methyltetrahydrofolate + NAD+ <=> 5,10-Methylenetetrahydrofolate + NADH + H+ (R07168, EC 1.5.1.54). Catalysed by methylenetetrahydrofolate reductase (NADH): metF (LH22_03015).
- L-Lysine <=> Cadaverine. L-Lysine <=> Cadaverine + CO2 (R00462, EC 4.1.1.18). Catalysed by lysine decarboxylase: LH22_18410.
- Thiamin monophosphate <=> Thiamine. Thiamin monophosphate + H2O <=> Thiamine + Orthophosphate (R02135, EC 3.1.3.1, 3.1.3.100). Catalysed by alkaline phosphatase: LH22_10870; ribosome biogenesis GTPase / thiamine phosphate phosphatase: LH22_04535.
- 2-trans,6-trans-Farnesal <=> Farnesoic acid. 2-trans,6-trans-Farnesal + NAD+ + H2O <=> Farnesoic acid + NADH + H+ (R08146, EC 1.2.1.3). Catalysed by aldehyde dehydrogenase (NAD+): LH22_10250.
- L-Threonine <=> 2-Oxobutanoate. L-Threonine <=> 2-Oxobutanoate + Ammonia (R00996, EC 4.3.1.19). Catalysed by threonine dehydratase: LH22_03155.
- (Gal)1 (GlcNAc)2 (S)1 <=> (Gal)1 (GlcNAc)1 (S)1. G13074 + H2O <=> G01391 + N-Acetyl-D-glucosamine (R07809, EC 3.2.1.52). Catalysed by hexosaminidase: LH22_19615.
- (Gal)1 (GlcNAc)2 (S)2 <=> (Gal)1 (GlcNAc)1 (S)1. G13073 + H2O <=> G01391 + N-Acetyl-D-glucosamine 6-sulfate (R07810, EC 3.2.1.52). Catalysed by hexosaminidase: LH22_19615.
- 7,8-Dihydroneopterin 3'-triphosphate <=> 6-Pyruvoyltetrahydropterin. 7,8-Dihydroneopterin 3'-triphosphate <=> 6-Pyruvoyltetrahydropterin + Triphosphate (R04286, EC 4.2.3.12). Catalysed by 6-pyruvoyltetrahydropterin/6-carboxytetrahydropterin synthase: LH22_06950.
- Ammonia <=> L-Glutamine. ATP + L-Glutamate + Ammonia <=> ADP + Orthophosphate + L-Glutamine (R00253, EC 6.3.1.2). Catalysed by glutamine synthetase: glnA (LH22_02565).
- (2R)-3-Sulfolactate <=> 3-Sulfopyruvate. (2R)-3-Sulfolactate + NAD+ <=> 3-Sulfopyruvate + NADH + H+ (R07136, EC 1.1.1.37). Catalysed by malate dehydrogenase: LH22_04520.
- 3-Oxopropanoate <=> Acetyl-CoA. 3-Oxopropanoate + CoA + NAD+ <=> Acetyl-CoA + CO2 + NADH + H+ (R00705, EC 1.2.1.18, 1.2.1.27). Catalysed by malonate-semialdehyde dehydrogenase (acetylating) / methylmalonate-semialdehyde dehydrogenase: LH22_03705.
- 3-Oxopropanoate <=> Acetyl-CoA. 3-Oxopropanoate + CoA + NADP+ <=> Acetyl-CoA + CO2 + NADPH + H+ (R00706, EC 1.2.1.18). Catalysed by malonate-semialdehyde dehydrogenase (acetylating) / methylmalonate-semialdehyde dehydrogenase: LH22_03705.
- O-Phospho-L-homoserine <=> L-Threonine. O-Phospho-L-homoserine + H2O <=> L-Threonine + Orthophosphate (R01466, EC 4.2.3.1). Catalysed by threonine synthase: LH22_19150.
- Reduced FMN <=> FMN. Reduced FMN + NAD+ <=> FMN + NADH + H+ (R05705, EC 1.5.1.41). Catalysed by NAD(P)H-flavin reductase: fre (LH22_01280).
- Nitrate <=> Nitrite. 2 Ferrocytochrome + Nitrate <=> 2 Ferricytochrome + Nitrite + H2O (R03071, EC 1.9.6.1). Catalysed by nitrate reductase (cytochrome): LH22_08210.
- Ascorbate <=> L-Ascorbate 6-phosphate. Protein N(pi)-phospho-L-histidine + Ascorbate <=> Protein histidine + L-Ascorbate 6-phosphate (R07671, EC 2.7.1.194). Catalysed by ascorbate PTS system EIIA or EIIAB component: cmtB (LH22_01885), LH22_13305; ascorbate PTS system EIIB component: LH22_01890, LH22_13325; ascorbate PTS system EIIC component: LH22_01895, LH22_13320.
- L-Ribulose 5-phosphate <=> D-Xylulose 5-phosphate (R05850, EC 5.1.3.4). Catalysed by L-ribulose-5-phosphate 4-epimerase: araD (LH22_11945).
- 1-Dephospho-KDO2-lipid A <=> 1-PEtN-KDO2-lipid A. Phosphatidylethanolamine + 1-Dephospho-KDO2-lipid A <=> Diacylglycerol + 1-PEtN-KDO2-lipid A (R12202, EC 2.7.8.43). Catalysed by lipid A ethanolaminephosphotransferase: LH22_13770.
- L-Serine <=> Pyruvate. L-Serine <=> Pyruvate + Ammonia (R00220, EC 4.3.1.17, 4.3.1.19). Catalysed by L-serine dehydratase: LH22_11455; threonine dehydratase: LH22_03155.
- 3-Aminopropanal <=> beta-Alanine. 3-Aminopropanal + NAD+ + H2O <=> beta-Alanine + NADH + H+ (R00904, EC 1.2.1.3). Catalysed by aldehyde dehydrogenase (NAD+): LH22_10250.
- 8-Amino-7-(carboxyamino)nonanoate <=> Dethiobiotin. 8-Amino-7-(carboxyamino)nonanoate + ATP <=> Dethiobiotin + ADP + Orthophosphate (R12934, EC 6.3.3.3). Catalysed by dethiobiotin synthetase: LH22_12585, bioD.
- Decaprenol phosphate + UDP-N-acetyl-D-glucosamine <=> GlcNAc-pyrophosphoryldecaprenol. UDP-N-acetyl-D-glucosamine + Decaprenol phosphate <=> UMP + GlcNAc-pyrophosphoryldecaprenol (R12075, EC 2.7.8.35). Catalysed by UDP-GlcNAc:undecaprenyl-phosphate/decaprenyl-phosphate GlcNAc-1-phosphate transferase: LH22_01560.
- S-Adenosyl-L-methionine <=> S-Adenosyl-L-homocysteine. S-Adenosyl-L-methionine + DNA cytosine <=> S-Adenosyl-L-homocysteine + 5-Methylcytosine in DNA (R04858, EC 2.1.1.37). Catalysed by DNA (cytosine-5)-methyltransferase 1: LH22_10545.
- 1D-myo-Inositol 3-phosphate <=> myo-Inositol. 1D-myo-Inositol 3-phosphate + H2O <=> myo-Inositol + Orthophosphate (R01187, EC 3.1.3.25). Catalysed by myo-inositol-1(or 4)-monophosphatase: LH22_07830, LH22_17740.
- Glycerone <=> Glycerone phosphate. ATP + Glycerone <=> ADP + Glycerone phosphate (R01011, EC 2.7.1.29). Catalysed by glycerone kinase: LH22_00475.
- N4-Acetylaminobutanal <=> 4-Acetamidobutanoate. N4-Acetylaminobutanal + NAD+ + H2O <=> 4-Acetamidobutanoate + NADH + H+ (R05050, EC 1.2.1.3). Catalysed by aldehyde dehydrogenase (NAD+): LH22_10250.
- (S)-Malate <=> Pyruvate + CO2. (S)-Malate + NADP+ <=> Pyruvate + CO2 + NADPH + H+ (R00216, EC 1.1.1.40). Catalysed by malate dehydrogenase (oxaloacetate-decarboxylating)(NADP+): LH22_08290.
- sn-Glycerol 3-phosphate <=> 1-Acyl-sn-glycerol 3-phosphate. sn-Glycerol 3-phosphate + Acyl-CoA <=> 1-Acyl-sn-glycerol 3-phosphate + CoA (R00851, EC 2.3.1.15). Catalysed by glycerol-3-phosphate O-acyltransferase: LH22_00745.
- 1-Acyl-sn-glycerol 3-phosphate <=> Phosphatidate. Phosphatidate + CoA <=> 1-Acyl-sn-glycerol 3-phosphate + Acyl-CoA (R02241, EC 2.3.1.51). Catalysed by 1-acyl-sn-glycerol-3-phosphate acyltransferase: LH22_05490.
- 2,5-Dioxopentanoate <=> 2-Oxoglutarate. 2,5-Dioxopentanoate + NADP+ + H2O <=> 2-Oxoglutarate + NADPH + H+ (R00264, EC 1.2.1.3). Catalysed by aldehyde dehydrogenase (NAD+): LH22_10250.
- (S)-1-Pyrroline-5-carboxylate <=> L-Proline. L-Proline + NAD+ <=> (S)-1-Pyrroline-5-carboxylate + NADH + H+ (R01248, EC 1.5.1.2). Catalysed by pyrroline-5-carboxylate reductase: LH22_17865.
- Prephenate <=> L-Arogenate. Oxaloacetate + L-Arogenate <=> L-Aspartate + Prephenate (R01731, EC 2.6.1.57). Catalysed by aromatic-amino-acid transaminase: LH22_00655.
- alpha-D-Glucose 6-phosphate <=> D-Glucose 1-phosphate. D-Glucose 1-phosphate <=> alpha-D-Glucose 6-phosphate (R00959, EC 5.4.2.2). Catalysed by phosphoglucomutase: LH22_16695.
- L-Arogenate <=> L-Phenylalanine. L-Arogenate <=> L-Phenylalanine + H2O + CO2 (R00691, EC 4.2.1.51, 4.2.1.91). Catalysed by cyclohexadienyl dehydratase: LH22_05445; chorismate mutase / prephenate dehydratase: pheA.
- L-Ornithine <=> Putrescine. L-Ornithine <=> Putrescine + CO2 (R00670, EC 4.1.1.17). Catalysed by ornithine decarboxylase: LH22_06085.
- Hexadecanoic acid <=> Palmitoyl-CoA. ATP + Hexadecanoic acid + CoA <=> AMP + Palmitoyl-CoA + Diphosphate (R01280, EC 6.2.1.3). Catalysed by long-chain-fatty-acid---CoA ligase: LH22_11495.
- Ubiquinone + NADH + H+ => Ubiquinol + NAD+. Ubiquinone + NADH + H+ + 4 H+ <=> Ubiquinol + NAD+ + 4 H+ (R11945, EC 7.1.1.2). Catalysed by NADH-quinone oxidoreductase subunit B: LH22_08945; NADH-quinone oxidoreductase subunit E: LH22_08955; NADH-quinone oxidoreductase subunit F: LH22_08960; NADH-quinone oxidoreductase subunit G: LH22_08965; NADH-quinone oxidoreductase subunit H: LH22_08970; NADH-quinone oxidoreductase subunit I: LH22_08975; NADH-quinone oxidoreductase subunit J: LH22_08980; NADH-quinone oxidoreductase subunit K: LH22_08985; NADH-quinone oxidoreductase subunit L: LH22_08990; NADH-quinone oxidoreductase subunit M: LH22_08995; NADH-quinone oxidoreductase subunit N: LH22_09000; NADH-quinone oxidoreductase subunit C/D: LH22_08950.
- D-Ribose 5-phosphate <=> 5-Phospho-alpha-D-ribose 1-diphosphate. ATP + D-Ribose 5-phosphate <=> AMP + 5-Phospho-alpha-D-ribose 1-diphosphate (R01049, EC 2.7.6.1). Catalysed by ribose-phosphate pyrophosphokinase: LH22_10950.
- 2-Oxoadipate <=> Glutaryl-CoA. 2-Oxoadipate + CoA + NAD+ <=> Glutaryl-CoA + CO2 + NADH + H+ (R01933, EC 1.2.1.-). Catalysed by dihydrolipoyl dehydrogenase: LH22_18755; 2-oxoglutarate dehydrogenase E2 component (dihydrolipoamide succinyltransferase): LH22_16600.
- Malonyl-[acyl-carrier protein] + Hexadecanoyl-[acp] <=> 3-Oxostearoyl-[acp]. Hexadecanoyl-[acp] + Malonyl-[acyl-carrier protein] <=> 3-Oxostearoyl-[acp] + Acyl-carrier protein + CO2 (R07762, EC 2.3.1.179, 2.3.1.41). Catalysed by 3-oxoacyl-[acyl-carrier-protein] synthase I: LH22_08740, LH22_15035; 3-oxoacyl-[acyl-carrier-protein] synthase II: LH22_05925, LH22_14760, LH22_15020.
- 3-Oxostearoyl-[acp] <=> (3R)-3-Hydroxyoctadecanoyl-[acyl-carrier protein]. 3-Oxostearoyl-[acp] + NADPH + H+ <=> (3R)-3-Hydroxyoctadecanoyl-[acyl-carrier protein] + NADP+ (R07763, EC 1.1.1.100). Catalysed by 3-oxoacyl-[acyl-carrier protein] reductase: fabG, LH22_19675.
- (3R)-3-Hydroxyoctadecanoyl-[acyl-carrier protein] <=> (2E)-Octadecenoyl-[acp]. (3R)-3-Hydroxyoctadecanoyl-[acyl-carrier protein] <=> (2E)-Octadecenoyl-[acp] + H2O (R07764, EC 2.3.1.-, 4.2.1.-). Catalysed by 3-hydroxyacyl-[acyl-carrier-protein] dehydratase: LH22_18440.
- (2E)-Octadecenoyl-[acp] <=> Octadecanoyl-[acyl-carrier protein]. (2E)-Octadecenoyl-[acp] + NADH + H+ <=> Octadecanoyl-[acyl-carrier protein] + NAD+ (R07765, EC 1.3.1.9). Catalysed by enoyl-[acyl-carrier protein] reductase I: LH22_12005.
- Octanoic acid <=> [Lipoyl-carrier protein E2]-N6-octanoyl-L-lysine. ATP + Octanoic acid + Lipoyl-carrier protein E2 <=> [Lipoyl-carrier protein E2]-N6-octanoyl-L-lysine + AMP + Diphosphate (R12429, EC 6.3.1.20). Catalysed by lipoate---protein ligase: lplA (LH22_13050).
- Retinol <=> Retinal. Retinol + NAD+ <=> Retinal + NADH + H+ (R02124, EC 1.1.1.1). Catalysed by S-(hydroxymethyl)glutathione dehydrogenase / alcohol dehydrogenase: LH22_09310; alcohol dehydrogenase, propanol-preferring: LH22_17610.
- CoA <=> Acyl-carrier protein. CoA + Apo-[acyl-carrier protein] <=> Adenosine 3',5'-bisphosphate + Acyl-carrier protein (R01625, EC 2.7.8.7). Catalysed by holo-[acyl-carrier protein] synthase: acpS (LH22_07730); enterobactin synthetase component D / holo-[acyl-carrier protein] synthase: LH22_09140.
- Acyl-carrier protein <=> Pantetheine 4'-phosphate. Acyl-carrier protein + H2O <=> Pantetheine 4'-phosphate + Apo-[acyl-carrier protein] (R01623, EC 3.1.4.14). Catalysed by acyl carrier protein phosphodiesterase: LH22_17735.
- Pantetheine 4'-phosphate <=> Dephospho-CoA. Dephospho-CoA + H2O <=> Pantetheine 4'-phosphate + AMP (R03036, EC 3.6.1.9). Catalysed by nucleoside triphosphate diphosphatase: mazG (LH22_06925).
- (S)-3-Hydroxybutanoyl-CoA <=> (R)-3-Hydroxybutanoyl-CoA (R03276, EC 5.1.2.3). Catalysed by 3-hydroxyacyl-CoA dehydrogenase / enoyl-CoA hydratase / 3-hydroxybutyryl-CoA epimerase: fadJ; 3-hydroxyacyl-CoA dehydrogenase / enoyl-CoA hydratase / 3-hydroxybutyryl-CoA epimerase / enoyl-CoA isomerase: fadB.
- 3-Oxopropanoate <=> beta-Alanine. beta-Alanine + 2-Oxoglutarate <=> 3-Oxopropanoate + L-Glutamate (R00908, EC 2.6.1.19). Catalysed by 4-aminobutyrate aminotransferase: LH22_08885; 4-aminobutyrate aminotransferase / (S)-3-amino-2-methylpropionate transaminase / 5-aminovalerate transaminase: LH22_10300.
- Propanoyl-CoA <=> Propanoyl phosphate. Propanoyl-CoA + Orthophosphate <=> Propanoyl phosphate + CoA (R00921, EC 2.3.1.8). Catalysed by phosphate acetyltransferase: LH22_08890.
- Propanoyl-CoA <=> 2-Methylacetoacetyl-CoA. Propanoyl-CoA + Acetyl-CoA <=> CoA + 2-Methylacetoacetyl-CoA (R00927, EC 2.3.1.16). Catalysed by acetyl-CoA acyltransferase: fadA, LH22_08685.
- 2,5-Dichloro-4-oxohex-2-enedioate <=> 2,5-Dichloro-carboxymethylenebut-2-en-4-olide. 2,5-Dichloro-carboxymethylenebut-2-en-4-olide + H2O <=> 2,5-Dichloro-4-oxohex-2-enedioate (R06835, EC 3.1.1.45). Catalysed by carboxymethylenebutenolidase: LH22_01350.

Name of this pathway: Metabolic pathways - Pantoea rwandensis
KEGG pathway kln01100
